De Novo Triacylglycerol Biosynthesis TG(20:0/i-18:0/a-13:0) (SMP0034256, PW035158)

Organism: Homo sapiens
Category: Metabolic

Description:
A triglyceride (TG, triacylglycerol, TAG, or triacylglyceride) is an ester derived from glycerol and three fatty acids. Triglycerides are the main constituents of body fat in humans and other animals, as well as vegetable fat. They are also present in the blood to enable the bidirectional transference of adipose fat and blood glucose from the liver, and are a major component of human skin oils. (Wikipedia) De novo biosynthesis of triglycerides is also known as the phosphatidic acid pathway, and it is mainly associated with the liver and adipose tissue. All membrane-localized enzymes are coloured dark green in the image. First, dihydroxyacetone phosphate (or glycerone phosphate) from glycolysis is used by the cytosolic enzyme glycerol-3-phosphate dehydrogenase [NAD(+)] to synthesize sn-glycerol 3-phosphate. Second, the mitochondrial outer membrane enzyme glycerol-3-phosphate acyltransferase esterifies an acyl-group to the sn-1 position of sn-glycerol 3-phosphate to form 1-acyl-sn-glycerol 3-phosphate (lysophosphatidic acid or LPA). The next three steps are localized to the endoplasmic reticulum membrane. The enzyme 1-acyl-sn-glycerol-3-phosphate acyltransferase converts LPA into phosphatidic acid (1,2-diacyl-sn-glycerol 3-phosphate) by esterifying an acyl-group to the sn-2 position of the glycerol backbone. Next, magnesium-dependent phosphatidate phosphatase catalyzes the conversion of phosphatidic acid into diacylglycerol. Last, the enzyme diacylglycerol O-acyltransferase synthesizes triacylglycerol from diacylglycerol and a fatty acyl-CoA.

Reactions and transport:
1. NADH + Dihydroxyacetone phosphate + Hydrogen Ion => NAD + Glycerol 3-phosphate; catalysed by Glycerol-3-phosphate dehydrogenase [NAD(+)], cytoplasmic (GPD1)
2. Eicosanoyl-CoA + Glycerol 3-phosphate => Coenzyme A + LPA(20:0/0:0); catalysed by Glycerol-3-phosphate acyltransferase 1, mitochondrial (GPAM)
3. LPA(20:0/0:0) + Isooctadecanoyl-CoA => Coenzyme A + PA(20:0/i-18:0); catalysed by 1-acyl-sn-glycerol-3-phosphate acyltransferase alpha (AGPAT1)
4. PA(20:0/i-18:0) + Water => Phosphate + DG(20:0/i-18:0/0:0); catalysed by Phosphatidate phosphatase LPIN1 (LPIN1)
5. Anteisotridecanoyl-CoA + DG(20:0/i-18:0/0:0) => Coenzyme A + TG(20:0/i-18:0/a-13:0); catalysed by Diacylglycerol O-acyltransferase 1 (DGAT1)

Linked pathways:
Glycolysis via Dihydroxyacetone phosphate

Proteins:
Glycerol-3-phosphate acyltransferase 1, mitochondrial (GPAM, Q9HCL2); Glycerol-3-phosphate dehydrogenase [NAD(+)], cytoplasmic (GPD1, P21695); 1-acyl-sn-glycerol-3-phosphate acyltransferase alpha (AGPAT1, Q99943); Diacylglycerol O-acyltransferase 1 (DGAT1, O75907); Phosphatidate phosphatase LPIN1 (LPIN1, Q14693)

Metabolites:
Anteisotridecanoyl-CoA; Coenzyme A; DG(20:0/i-18:0/0:0); Dihydroxyacetone phosphate; Eicosanoyl-CoA; Glycerol 3-phosphate; Hydrogen Ion; Isooctadecanoyl-CoA; LPA(20:0/0:0); NAD; NADH; PA(20:0/i-18:0); Phosphate; TG(20:0/i-18:0/a-13:0); Water

References:
PMID 18238778, PMID 21873652, PMID 16214399, PMID 8944226, PMID 24549054, PMID 7772607, PMID 14702039, PMID 17974005